One subsystem of Bacteroides_40 (cgj-tang/MAMBO_MCMC_run), a genome-scale metabolic model of an organism or community that the file does not name: 14 reactions and 14 genes.
The model file names no subsystems; reactions are grouped by the subsystem or pathway that their identifiers have in BiGG, VMH, KEGG or MetaCyc, so a group may be only a fragment of its pathway.

reaction | equation | compartment | EC | gene rule | PMID
L-Histidinol-phosphate phosphohydrolase | H2O + L-histidinol-phosphate => Phosphate + H+ + L-Histidinol | cytosol_0 | 3.1.3.15 | (kb|g.1650.peg.2444) or (kb|g.1650.peg.624) or (kb|g.1650.peg.4475) | -
L-Histidinol:NAD+ oxidoreductase | NAD + L-Histidinol <=> NADH + H+ + L-Histidinal | cytosol_0 | 1.1.1.23 | kb|g.1650.peg.2803 | -
L-Histidinal:NAD+ oxidoreductase | H2O + NAD + L-Histidinal => NADH + 2 H+ + L-Histidine | cytosol_0 | 1.1.1.23 | kb|g.1650.peg.2803 | -
L-Histidine ammonia-lyase | L-Histidine => NH3 + Urocanate | cytosol_0 | 4.3.1.3 | kb|g.1650.peg.3434 | -
4,5-Dihydro-4-oxo-5-imidazolepropanoate hydro-lyase | 4-Imidazolone-5-propanoate <=> H2O + Urocanate | cytosol_0 | 4.2.1.49 | kb|g.1650.peg.3926 | -
4-imidazolone-5-propanoate amidohydrolase | H2O + 4-Imidazolone-5-propanoate => N-Formimino-L-glutamate | cytosol_0 | 3.5.2.7 | kb|g.1650.peg.3763 | -
5-Formiminotetrahydrofolate:L-glutamate N-formiminotransferase | L-Glutamate + 5-Formiminotetrahydrofolate <=> Tetrahydrofolate + N-Formimino-L-glutamate | cytosol_0 | 2.1.2.5 | kb|g.1650.peg.3787 | -
5-Amino-2-oxopentanoate:2-oxoglutarate aminotransferase | 2-Oxoglutarate + L-histidinol-phosphate <=> L-Glutamate + imidazole acetol-phosphate | cytosol_0 | 2.6.1.9 | (kb|g.1650.peg.2865) and unknown gene | -
1-(5-Phospho-D-ribosyl)-ATP:pyrophosphate phosphoribosyl-transferase | ATP + PRPP => PPi + Phosphoribosyl-ATP | cytosol_0 | 2.4.2.17 | kb|g.1650.peg.2635 | -
Phosphoribosyl-ATP pyrophosphohydrolase | H2O + Phosphoribosyl-ATP => PPi + Phosphoribosyl-AMP | cytosol_0 | 3.6.1.31 | (kb|g.1650.peg.2694) and (kb|g.1650.peg.2694) | -
1-(5-phospho-D-ribosyl)-AMP 1,6-hydrolase | H2O + Phosphoribosyl-AMP <=> phosphoribosylformiminoaicar-phosphate | cytosol_0 | 3.5.4.19 | (kb|g.1650.peg.2694) and (kb|g.1650.peg.2694) | -
N-(5'-Phospho-D-ribosylformimino)-5-amino-1- | phosphoribosylformiminoaicar-phosphate <=> phosphoribulosylformimino-AICAR-phosphate | cytosol_0 | 5.3.1.16 | kb|g.1650.peg.2280 | -
Imidazole-glycerol-3-phosphate synthase | L-Glutamine + phosphoribulosylformimino-AICAR-phosphate => L-Glutamate + H+ + D-erythro-imidazol-glycerol-phosphate + AICAR | cytosol_0 | 2.4.2.-, 4.1.3.-, 4.3.2.10 | (kb|g.1650.peg.2451) and (kb|g.1650.peg.2659) | -
D-erythro-1-(Imidazol-4-yl)glycerol 3-phosphate hydro-lyase | D-erythro-imidazol-glycerol-phosphate => H2O + imidazole acetol-phosphate | cytosol_0 | 4.2.1.19 | kb|g.1650.peg.2444 | -

Subsystem: Histidine metabolism